2702.181 (emmamglass/Gardnerella_Pangenome): Transport
Organism: Gardnerella vaginalis
42 reactions.
The model file names no subsystems; reactions are grouped by the subsystem or pathway that their identifiers have in BiGG, VMH, KEGG or MetaCyc, so a group may be only a fragment of its pathway.

1. Thiamine Diphosphate Transport (Plastidial Membrane) (rxn32561_c)
   TPP [extracellular] <=> TPP [cytosol]

2. MAN6P transport in/out via proton symport (rxn05676_c)
   D-mannose-6-phosphate [extracellular] + H+ [extracellular] <=> H+ [cytosol] + D-mannose-6-phosphate [cytosol]

3. Mannose-6-phosphate transport via phosphate antiport (periplasm) (rxn08879_c)
   2 Phosphate [extracellular] + D-mannose-6-phosphate [extracellular] <=> 2 Phosphate [cytosol] + D-mannose-6-phosphate [cytosol]

4. manganese transport in via proton symport (rxn05618_c), EC 2.A.55.-.-
   Mn2+ [extracellular] + H+ [extracellular] <=> Mn2+ [cytosol] + H+ [cytosol]

5. 3Mop Reversible Trasport (rxn11317_c)
   3MOP [extracellular] <=> 3MOP [cytosol]

6. magnesium (Mg+2) transport in/out via proton antiport (periplasm) (rxn08921_c)
   Mg [extracellular] + 2 H+ [extracellular] <=> 2 H+ [cytosol] + Mg [cytosol]

7. Dipeptide transport (met-ala) (rxn30281_c)
   L-met-L-ala [extracellular] <=> L-met-L-ala [cytosol]

8. Ferric Iron Updtake (Oxidizing), Plasma Membrane (rxn34424_c)
   O2 [extracellular] + 4 H+ [extracellular] + 4 Fe2+ [extracellular] <=> 4 fe3 [cytosol] + 2 H2O [cytosol]

9. Squalene-2,3-epoxide endoplamic reticular transport (rxn09640_c)
   Squalene 2,3-oxide [extracellular] <=> Squalene 2,3-oxide [cytosol]

10. Cotransport of L-histidine and H+ (rxn44825_c)
   2 L-Histidine [extracellular] + 2 H+ [extracellular] <=> 2 H+ [cytosol] + 2 L-Histidine [cytosol]

11. rxn11327 (rxn11327_c)
   Histidine [extracellular] + H+ [extracellular] <=> H+ [cytosol] + L-Histidine [cytosol]

12. Co(III) Reductase: S. oneidensis (rxn13679_c)
   methymenaquinol 7 [extracellular] + 2 Co3+ [extracellular] <=> methylmenaquinone 7 [cytosol] + 2 H+ [cytosol] + 2 Co2+ [cytosol]

13. cobalt (Co+2) transport via diffusion (extracellular to periplasm) (rxn08241_c)
   Co2+ [extracellular] <=> Co2+ [cytosol]

14. Tetrathionate Reductase (rxn13752_c)
   Tetrathionate [extracellular] + methymenaquinol 7 [extracellular] <=> 2 H2S2O3 [cytosol] + methylmenaquinone 7 [cytosol]

15. Chloride/Proton Antiport (rxn08233_c)
   2 Cl- [extracellular] + H+ [extracellular] <=> H+ [cytosol] + 2 Cl- [cytosol]

16. phosphatidylserine mitochondrial  transport, yeast-specific (rxn09718_c)
   ps_BS [extracellular] <=> ps_BS [cytosol]

17. Light_rxn_2 (rxn31585_c)
   3 ADP [cytosol] + 3 Phosphate [extracellular] + 14 H+ [extracellular] <=> 3 H2O [cytosol] + 3 ATP [cytosol] + 11 H+ [cytosol]

18. electrogenic potassium:proton antiport (rxn41398_c)
   2 H+ [extracellular] + K+ [extracellular] <=> 2 H+ [cytosol] + K+ [cytosol]

19. calcium transport in/out via proton antiporter (rxn05514_c), EC 2.A.19.-.-
   Ca2+ [extracellular] + H+ [extracellular] <=> Ca2+ [cytosol] + H+ [cytosol]

20. Intracellular_FADH2_transport (rxn31570_c)
   FADH2 [extracellular] <=> FADH2 [cytosol]

21. sodium proton antiporter (H:NA is 1.5) (rxn10179_c)
   3 H+ [extracellular] + 2 Na+ [extracellular] <=> 3 H+ [cytosol] + 2 Na+ [cytosol]

22. Transport of 4-methyl-2-oxopentanoate, mitochondrial (rxn13113_c)
   4MOP [extracellular] <=> 4MOP [cytosol]

23. O2 transport (diffusion) (rxn09734_c)
   O2 [extracellular] <=> O2 [cytosol]

24. Transport of dethiobiotin, mitochondrial (rxn13121_c)
   Dethiobiotin [extracellular] <=> Dethiobiotin [cytosol]

25. L-threonine  via sodium symport (periplasm) (rxn09306_c)
   L-Threonine [extracellular] + Na+ [extracellular] <=> L-Threonine [cytosol] + Na+ [cytosol]

26. L-Lysine Transport Out Via Proton Antiport Reversible (rxn05305_c)
   L-Lysine [extracellular] + H+ [extracellular] <=> L-Lysine [cytosol] + H+ [cytosol]

27. L-tyrosine transport via diffusion (extracellular to periplasm) (rxn09339_c)
   L-Tyrosine [extracellular] <=> L-Tyrosine [cytosol]

28. Cotransport of L-methionine and H+ (rxn47471_c)
   2 L-Methionine [extracellular] + 2 H+ [extracellular] <=> 2 L-Methionine [cytosol] + 2 H+ [cytosol]

29. Cotransport of L-phenylalanine and H+ (rxn40745_c)
   2 L-Phenylalanine [extracellular] + 2 H+ [extracellular] <=> 2 L-Phenylalanine [cytosol] + 2 H+ [cytosol]

30. Cotransport of L-alanine and H+ (rxn47859_c)
   2 L-Alanine [extracellular] + 2 H+ [extracellular] <=> 2 L-Alanine [cytosol] + 2 H+ [cytosol]

31. Cotransport of L-cysteine and H+ (rxn47074_c)
   2 H+ [extracellular] + 2 L-Cysteine [extracellular] <=> 2 H+ [cytosol] + 2 L-Cysteine [cytosol]

32. L-Valine Transport In Via Sodium Symport (rxn05242_c)
   L-Valine [extracellular] + Na+ [extracellular] <=> L-Valine [cytosol] + Na+ [cytosol]

33. Cotransport of L-leucine and H+ (rxn46214_c)
   2 H+ [extracellular] + 2 L-Leucine [extracellular] <=> 2 H+ [cytosol] + 2 L-Leucine [cytosol]

34. glucose 1-dehydrogenase (NADP) extracellular (rxn13834_c)
   NADP [cytosol] + D-Glucose [extracellular] <=> NADPH [cytosol] + H+ [cytosol] + Gluconolactone [cytosol]

35. L-Isoleucine Transport In Via Sodium Symport (rxn05241_c)
   L-Isoleucine [extracellular] + Na+ [extracellular] <=> L-Isoleucine [cytosol] + Na+ [cytosol]

36. Na+/Proline-L Symporter (rxn05221_c)
   L-Proline [extracellular] + Na+ [extracellular] <=> L-Proline [cytosol] + Na+ [cytosol]

37. tryptophan uptake (rxn05222_c)
   L-Tryptophan [extracellular] <=> L-Tryptophan [cytosol]

38. Trans-Rxnbwi-115362.Ce.Maizeexp.Asn_Asn (rxn05220_c)
   L-Asparagine [extracellular] <=> L-Asparagine [cytosol]

39. Cotransport of L-serine and H+ (rxn42988_c)
   2 L-Serine [extracellular] + 2 H+ [extracellular] <=> 2 L-Serine [cytosol] + 2 H+ [cytosol]

40. Cotransport of L-glycine and H+ (rxn42058_c)
   2 Glycine [extracellular] + 2 H+ [extracellular] <=> 2 Glycine [cytosol] + 2 H+ [cytosol]

41. sodium independent glutamine/arginine exchange (rxn27379_c)
   L-Arginine [extracellular] + L-Glutamine [extracellular] <=> L-Arginine [cytosol] + L-Glutamine [cytosol]

42. aspartate-glutamate peroxisomal shuttle (rxn09865_c)
   L-Glutamate [extracellular] + L-Aspartate [extracellular] <=> L-Glutamate [cytosol] + L-Aspartate [cytosol]